# Biosynthesis of amino acids - Candidatus Kinetoplastidibacterium blastocrithidiae (ex Strigomonas culicis)
KEGG pathway kbl01230
Organism: Candidatus Kinetoplastidibacterium blastocrithidiae (ex Strigomonas culicis) (Prokaryotes > Bacteria > Betaproteobacteria > Kinetoplastidibacterium)
Derived from the reference map by orthology, which does not show that the pathway is active here.
Class: Pathway map

[Lysine biosynthesis, succinyl-DAP pathway, aspartate => lysine (module M00016, complete in this genome)]
1) L-Aspartate => 4-Phospho-L-aspartate. ATP + L-Aspartate <=> ADP + 4-Phospho-L-aspartate (R00480, EC 2.7.2.4). Catalysed by aspartate kinase: CKBE_00324.
2) 4-Phospho-L-aspartate => L-Aspartate 4-semialdehyde. L-Aspartate 4-semialdehyde + Orthophosphate + NADP+ <=> 4-Phospho-L-aspartate + NADPH + H+ (R02291, EC 1.2.1.11). Catalysed by aspartate-semialdehyde dehydrogenase: CKBE_00348.
3) L-Aspartate 4-semialdehyde => (2S,4S)-4-Hydroxy-2,3,4,5-tetrahydrodipicolinate. L-Aspartate 4-semialdehyde + Pyruvate <=> (2S,4S)-4-Hydroxy-2,3,4,5-tetrahydrodipicolinate + H2O (R10147, EC 4.3.3.7). Catalysed by 4-hydroxy-tetrahydrodipicolinate synthase: CKBE_00311.
4) (2S,4S)-4-Hydroxy-2,3,4,5-tetrahydrodipicolinate => 2,3,4,5-Tetrahydrodipicolinate. 2,3,4,5-Tetrahydrodipicolinate + NAD+ + H2O <=> (2S,4S)-4-Hydroxy-2,3,4,5-tetrahydrodipicolinate + NADH + H+ (R04198, EC 1.17.1.8). Catalysed by 4-hydroxy-tetrahydrodipicolinate reductase: dapB (CKBE_00643). Alternatively: 2,3,4,5-Tetrahydrodipicolinate + NADP+ + H2O <=> (2S,4S)-4-Hydroxy-2,3,4,5-tetrahydrodipicolinate + NADPH + H+ (R04199, EC 1.17.1.8). Catalysed by 4-hydroxy-tetrahydrodipicolinate reductase: dapB.
5) 2,3,4,5-Tetrahydrodipicolinate => N-Succinyl-2-L-amino-6-oxoheptanedioate. Succinyl-CoA + 2,3,4,5-Tetrahydrodipicolinate + H2O <=> CoA + N-Succinyl-2-L-amino-6-oxoheptanedioate (R04365, EC 2.3.1.117). Catalysed by 2,3,4,5-tetrahydropyridine-2,6-dicarboxylate N-succinyltransferase: CKBE_00364.
6) N-Succinyl-2-L-amino-6-oxoheptanedioate => N-Succinyl-LL-2,6-diaminoheptanedioate. N-Succinyl-LL-2,6-diaminoheptanedioate + 2-Oxoglutarate <=> N-Succinyl-2-L-amino-6-oxoheptanedioate + L-Glutamate (R04475, EC 2.6.1.17). Catalysed by acetylornithine/N-succinyldiaminopimelate aminotransferase: CKBE_00172; N-succinyldiaminopimelate aminotransferase: dapC (CKBE_00365).
7) N-Succinyl-LL-2,6-diaminoheptanedioate => LL-2,6-Diaminoheptanedioate. N-Succinyl-LL-2,6-diaminoheptanedioate + H2O <=> Succinate + LL-2,6-Diaminoheptanedioate (R02734, EC 3.5.1.18). Catalysed by succinyl-diaminopimelate desuccinylase: dapE (CKBE_00363).
8) LL-2,6-Diaminoheptanedioate <=> meso-2,6-Diaminoheptanedioate (R02735, EC 5.1.1.7). Catalysed by diaminopimelate epimerase: dapF (CKBE_00098).
9) meso-2,6-Diaminoheptanedioate => L-Lysine. meso-2,6-Diaminoheptanedioate <=> L-Lysine + CO2 (R00451, EC 4.1.1.20). Catalysed by diaminopimelate decarboxylase: lysA (CKBE_00121).

[Shikimate pathway, phosphoenolpyruvate + erythrose-4P => chorismate (module M00022, complete in this genome)]
1) Phosphoenolpyruvate + D-Erythrose 4-phosphate => 2-Dehydro-3-deoxy-D-arabino-heptonate 7-phosphate. Phosphoenolpyruvate + D-Erythrose 4-phosphate + H2O <=> 2-Dehydro-3-deoxy-D-arabino-heptonate 7-phosphate + Orthophosphate (R01826, EC 2.5.1.54). Catalysed by 3-deoxy-7-phosphoheptulonate synthase: CKBE_00480.
2) 2-Dehydro-3-deoxy-D-arabino-heptonate 7-phosphate => 3-Dehydroquinate. 2-Dehydro-3-deoxy-D-arabino-heptonate 7-phosphate <=> 3-Dehydroquinate + Orthophosphate (R03083, EC 4.2.3.4). Catalysed by 3-dehydroquinate synthase: aroB (CKBE_00117).
3) 3-Dehydroquinate => 3-Dehydroshikimate. 3-Dehydroquinate <=> 3-Dehydroshikimate + H2O (R03084, EC 4.2.1.10). Catalysed by 3-dehydroquinate dehydratase II: aroQ (CKBE_00036).
4) 3-Dehydroshikimate => Shikimate. Shikimate + NADP+ <=> 3-Dehydroshikimate + NADPH + H+ (R02413, EC 1.1.1.25). Catalysed by shikimate dehydrogenase: aroE (CKBE_00038).
5) Shikimate => Shikimate 3-phosphate. ATP + Shikimate <=> ADP + Shikimate 3-phosphate (R02412, EC 2.7.1.71). Catalysed by shikimate kinase: CKBE_00118; shikimate kinase / 3-dehydroquinate synthase: aroB.
6) Shikimate 3-phosphate => 5-O-(1-Carboxyvinyl)-3-phosphoshikimate. Phosphoenolpyruvate + Shikimate 3-phosphate <=> Orthophosphate + 5-O-(1-Carboxyvinyl)-3-phosphoshikimate (R03460, EC 2.5.1.19). Catalysed by 3-phosphoshikimate 1-carboxyvinyltransferase: aroA (CKBE_00542).
7) 5-O-(1-Carboxyvinyl)-3-phosphoshikimate => Chorismate. 5-O-(1-Carboxyvinyl)-3-phosphoshikimate <=> Chorismate + Orthophosphate (R01714, EC 4.2.3.5). Catalysed by chorismate synthase: aroC (CKBE_00344).

[Tryptophan biosynthesis, chorismate => tryptophan (module M00023, complete in this genome)]
1) Chorismate => Anthranilate. Chorismate + Ammonia <=> Anthranilate + Pyruvate + H2O (R00985, EC 4.1.3.27). Catalysed by anthranilate synthase component I: trpE (CKBE_00207); anthranilate synthase component II: trpG (CKBE_00206). Alternatively: Chorismate + L-Glutamine <=> Anthranilate + Pyruvate + L-Glutamate (R00986, EC 4.1.3.27). Catalysed by anthranilate synthase component I: trpE; anthranilate synthase component II: trpG.
2) Anthranilate => N-(5-Phospho-D-ribosyl)anthranilate. N-(5-Phospho-D-ribosyl)anthranilate + Diphosphate <=> Anthranilate + 5-Phospho-alpha-D-ribose 1-diphosphate (R01073, EC 2.4.2.18). Catalysed by anthranilate phosphoribosyltransferase: trpD (CKBE_00205).
3) N-(5-Phospho-D-ribosyl)anthranilate <=> 1-(2-Carboxyphenylamino)-1-deoxy-D-ribulose 5-phosphate (R03509, EC 5.3.1.24). Catalysed by phosphoribosylanthranilate isomerase: trpF (CKBE_00350).
4) 1-(2-Carboxyphenylamino)-1-deoxy-D-ribulose 5-phosphate => Indoleglycerol phosphate. 1-(2-Carboxyphenylamino)-1-deoxy-D-ribulose 5-phosphate <=> Indoleglycerol phosphate + CO2 + H2O (R03508, EC 4.1.1.48). Catalysed by indole-3-glycerol phosphate synthase: trpC (CKBE_00204).
5) Indoleglycerol phosphate => L-Tryptophan. L-Serine + Indoleglycerol phosphate <=> L-Tryptophan + D-Glyceraldehyde 3-phosphate + H2O (R02722, EC 4.2.1.20). Catalysed by tryptophan synthase alpha chain: CKBE_00586; tryptophan synthase beta chain: CKBE_00587.

[Ornithine biosynthesis, glutamate => ornithine (module M00028, complete in this genome)]
1) L-Glutamate => N-Acetyl-L-glutamate. Acetyl-CoA + L-Glutamate <=> CoA + N-Acetyl-L-glutamate (R00259, EC 2.3.1.1). Catalysed by glutamate N-acetyltransferase / amino-acid N-acetyltransferase: argJ (CKBE_00234); amino-acid N-acetyltransferase: argA (CKBE_00697).
2) N-Acetyl-L-glutamate => N-Acetyl-L-glutamate 5-phosphate. ATP + N-Acetyl-L-glutamate <=> ADP + N-Acetyl-L-glutamate 5-phosphate (R02649, EC 2.7.2.8). Catalysed by acetylglutamate kinase: CKBE_00076.
3) N-Acetyl-L-glutamate 5-phosphate => N-Acetyl-L-glutamate 5-semialdehyde. N-Acetyl-L-glutamate 5-semialdehyde + Orthophosphate + NADP+ <=> N-Acetyl-L-glutamate 5-phosphate + NADPH + H+ (R03443, EC 1.2.1.38). Catalysed by N-acetyl-gamma-glutamyl-phosphate reductase: CKBE_00024.
4) N-Acetyl-L-glutamate 5-semialdehyde => N-Acetylornithine. N-Acetylornithine + 2-Oxoglutarate <=> N-Acetyl-L-glutamate 5-semialdehyde + L-Glutamate (R02283, EC 2.6.1.11). Catalysed by acetylornithine/N-succinyldiaminopimelate aminotransferase: CKBE_00172.
5) N-Acetylornithine => L-Ornithine. N-Acetylornithine + L-Glutamate <=> L-Ornithine + N-Acetyl-L-glutamate (R02282, EC 2.3.1.35). Catalysed by glutamate N-acetyltransferase / amino-acid N-acetyltransferase: argJ.

[Pentose phosphate pathway, non-oxidative phase, fructose-6P => ribose-5P (module M00007, complete in this genome)]
1) D-Fructose 6-phosphate + D-Glyceraldehyde 3-phosphate <=> D-Erythrose 4-phosphate + D-Xylulose 5-phosphate (R01067, EC 2.2.1.1). Catalysed by transketolase: CKBE_00287.
2) D-Erythrose 4-phosphate + D-Fructose 6-phosphate <=> Sedoheptulose 7-phosphate + D-Glyceraldehyde 3-phosphate. Sedoheptulose 7-phosphate + D-Glyceraldehyde 3-phosphate <=> D-Erythrose 4-phosphate + D-Fructose 6-phosphate (R08575, EC 2.2.1.2). Catalysed by transaldolase: CKBE_00302.
3) Sedoheptulose 7-phosphate + D-Glyceraldehyde 3-phosphate <=> D-Ribose 5-phosphate + D-Xylulose 5-phosphate (R01641, EC 2.2.1.1). Catalysed by transketolase: CKBE_00287.
4) D-Xylulose 5-phosphate <=> D-Ribulose 5-phosphate. D-Ribulose 5-phosphate <=> D-Xylulose 5-phosphate (R01529, EC 5.1.3.1). Catalysed by ribulose-phosphate 3-epimerase: CKBE_00209.
5) D-Ribulose 5-phosphate <=> D-Ribose 5-phosphate. D-Ribose 5-phosphate <=> D-Ribulose 5-phosphate (R01056, EC 5.3.1.6). Catalysed by ribose 5-phosphate isomerase A: rpiA (CKBE_00699).

[Phenylalanine biosynthesis, chorismate => phenylpyruvate => phenylalanine (module M00024, complete in this genome)]
1) Chorismate <=> Prephenate (R01715, EC 5.4.99.5). Catalysed by chorismate mutase / prephenate dehydratase: pheA (CKBE_00545).
2) Prephenate => Phenylpyruvate. Prephenate <=> Phenylpyruvate + H2O + CO2 (R01373, EC 4.2.1.51). Catalysed by chorismate mutase / prephenate dehydratase: pheA.
3) Phenylpyruvate => L-Phenylalanine. L-Phenylalanine + 2-Oxoglutarate <=> Phenylpyruvate + L-Glutamate (R00694, EC 2.6.1.57, 2.6.1.9). Catalysed by histidinol-phosphate aminotransferase: CKBE_00188, CKBE_00544; aromatic-amino-acid transaminase: tyrB (CKBE_00371).

[Tyrosine biosynthesis, chorismate => HPP => tyrosine (module M00025, complete in this genome)]
1) Chorismate => Prephenate. Reaction R01715 (pheA), as in step 1 of module M00024.
2) Prephenate => 3-(4-Hydroxyphenyl)pyruvate. Prephenate + NAD+ <=> 3-(4-Hydroxyphenyl)pyruvate + CO2 + NADH + H+ (R01728, EC 1.3.1.12). Catalysed by prephenate dehydrogenase: tyrA (CKBE_00543).
3) 3-(4-Hydroxyphenyl)pyruvate => L-Tyrosine. L-Tyrosine + 2-Oxoglutarate <=> 3-(4-Hydroxyphenyl)pyruvate + L-Glutamate (R00734, EC 2.6.1.57, 2.6.1.9). Catalysed by histidinol-phosphate aminotransferase: CKBE_00188, CKBE_00544; aromatic-amino-acid transaminase: tyrB.

[Valine/isoleucine biosynthesis, pyruvate => valine / 2-oxobutanoate => isoleucine (module M00019, partly present)]
1) Pyruvate => (S)-2-Acetolactate. (S)-2-Acetolactate + CO2 <=> 2 Pyruvate (R00226, EC 2.2.1.6). Catalysed by acetolactate synthase I/II/III large subunit: ilvI (CKBE_00627); acetolactate synthase I/III small subunit: ilvH (CKBE_00626).
2) (S)-2-Acetolactate <=> 3-Hydroxy-3-methyl-2-oxobutanoic acid (R05071, EC 1.1.1.86). Catalysed by ketol-acid reductoisomerase: ilvC (CKBE_00625).
3) 3-Hydroxy-3-methyl-2-oxobutanoic acid => (R)-2,3-Dihydroxy-3-methylbutanoate. (R)-2,3-Dihydroxy-3-methylbutanoate + NADP+ <=> 3-Hydroxy-3-methyl-2-oxobutanoic acid + NADPH + H+ (R04440, EC 1.1.1.86). Catalysed by ketol-acid reductoisomerase: ilvC.
Alternative to steps 2-3: (S)-2-Acetolactate => (R)-2,3-Dihydroxy-3-methylbutanoate. (R)-2,3-Dihydroxy-3-methylbutanoate + NADP+ <=> (S)-2-Acetolactate + NADPH + H+ (R04439, EC 1.1.1.86). Catalysed by ketol-acid reductoisomerase: ilvC.
4) (R)-2,3-Dihydroxy-3-methylbutanoate => 3-Methyl-2-oxobutanoic acid. (R)-2,3-Dihydroxy-3-methylbutanoate <=> 3-Methyl-2-oxobutanoic acid + H2O (R04441, EC 4.2.1.9). Catalysed by dihydroxy-acid dehydratase: ilvD (CKBE_00243).
5) 3-Methyl-2-oxobutanoic acid <=> L-Valine. Reaction R01214. No gene is listed for this step.
6) New starting compound: 2-Oxobutanoate => (S)-2-Aceto-2-hydroxybutanoate. Pyruvate + 2-Oxobutanoate <=> (S)-2-Aceto-2-hydroxybutanoate + CO2 (R08648, EC 2.2.1.6). Catalysed by acetolactate synthase I/II/III large subunit: ilvI; acetolactate synthase I/III small subunit: ilvH.
7) (S)-2-Aceto-2-hydroxybutanoate <=> (R)-3-Hydroxy-3-methyl-2-oxopentanoate (R05069, EC 1.1.1.86). Catalysed by ketol-acid reductoisomerase: ilvC.
8) (R)-3-Hydroxy-3-methyl-2-oxopentanoate => (R)-2,3-Dihydroxy-3-methylpentanoate. (R)-2,3-Dihydroxy-3-methylpentanoate + NADP+ <=> (R)-3-Hydroxy-3-methyl-2-oxopentanoate + NADPH + H+ (R05068, EC 1.1.1.86). Catalysed by ketol-acid reductoisomerase: ilvC.
9) (R)-2,3-Dihydroxy-3-methylpentanoate => (S)-3-Methyl-2-oxopentanoic acid. (R)-2,3-Dihydroxy-3-methylpentanoate <=> (S)-3-Methyl-2-oxopentanoic acid + H2O (R05070, EC 4.2.1.9). Catalysed by dihydroxy-acid dehydratase: ilvD.
10) (S)-3-Methyl-2-oxopentanoic acid <=> L-Isoleucine. Reaction R02199. No gene is listed for this step.

[Histidine biosynthesis, PRPP => histidine (module M00026, partly present)]
1) 5-Phospho-alpha-D-ribose 1-diphosphate => 1-(5-Phospho-D-ribosyl)-ATP. 1-(5-Phospho-D-ribosyl)-ATP + Diphosphate <=> ATP + 5-Phospho-alpha-D-ribose 1-diphosphate (R01071, EC 2.4.2.17). Catalysed by ATP phosphoribosyltransferase: hisG (CKBE_00190); ATP phosphoribosyltransferase regulatory subunit: hisZ (CKBE_00502).
2) 1-(5-Phospho-D-ribosyl)-ATP => Phosphoribosyl-AMP. 1-(5-Phospho-D-ribosyl)-ATP + H2O <=> Phosphoribosyl-AMP + Diphosphate (R04035, EC 3.6.1.31). Catalysed by phosphoribosyl-ATP pyrophosphohydrolase: hisE (CKBE_00182).
3) Phosphoribosyl-AMP => 5-(5-Phospho-D-ribosylaminoformimino)-1-(5-phosphoribosyl)-imidazole-4-carboxamide. Phosphoribosyl-AMP + H2O <=> 5-(5-Phospho-D-ribosylaminoformimino)-1-(5-phosphoribosyl)-imidazole-4-carboxamide (R04037, EC 3.5.4.19). Catalysed by phosphoribosyl-AMP cyclohydrolase: CKBE_00183.
4) 5-(5-Phospho-D-ribosylaminoformimino)-1-(5-phosphoribosyl)-imidazole-4-carboxamide <=> N-(5'-Phospho-D-1'-ribulosylformimino)-5-amino-1-(5''-phospho-D-ribosyl)-4-imidazolecarboxamide (R04640, EC 5.3.1.16). Catalysed by phosphoribosylformimino-5-aminoimidazole carboxamide ribotide isomerase: hisA (CKBE_00185).
5) N-(5'-Phospho-D-1'-ribulosylformimino)-5-amino-1-(5''-phospho-D-ribosyl)-4-imidazolecarboxamide => D-erythro-1-(Imidazol-4-yl)glycerol 3-phosphate. N-(5'-Phospho-D-1'-ribulosylformimino)-5-amino-1-(5''-phospho-D-ribosyl)-4-imidazolecarboxamide + L-Glutamine <=> D-erythro-1-(Imidazol-4-yl)glycerol 3-phosphate + 1-(5'-Phosphoribosyl)-5-amino-4-imidazolecarboxamide + L-Glutamate (R04558, EC 4.3.2.10). Catalysed by imidazole glycerol-phosphate synthase subunit HisF: hisF (CKBE_00184); imidazole glycerol-phosphate synthase subunit HisH: CKBE_00186.
6) D-erythro-1-(Imidazol-4-yl)glycerol 3-phosphate => 3-(Imidazol-4-yl)-2-oxopropyl phosphate. D-erythro-1-(Imidazol-4-yl)glycerol 3-phosphate <=> 3-(Imidazol-4-yl)-2-oxopropyl phosphate + H2O (R03457, EC 4.2.1.19). Catalysed by imidazoleglycerol-phosphate dehydratase: hisB (CKBE_00187).
7) 3-(Imidazol-4-yl)-2-oxopropyl phosphate => L-Histidinol phosphate. L-Histidinol phosphate + 2-Oxoglutarate <=> 3-(Imidazol-4-yl)-2-oxopropyl phosphate + L-Glutamate (R03243, EC 2.6.1.9). Catalysed by histidinol-phosphate aminotransferase: CKBE_00188, CKBE_00544.
8) L-Histidinol phosphate => L-Histidinol. Reaction R03013. No gene is listed for this step.
9) L-Histidinol => L-Histidinal. L-Histidinol + NAD+ <=> L-Histidinal + NADH + H+ (R03012, EC 1.1.1.23). Catalysed by histidinol dehydrogenase: hisD (CKBE_00189).
10) L-Histidinal => L-Histidine. L-Histidinal + H2O + NAD+ <=> L-Histidine + NADH + H+ (R01163, EC 1.1.1.23). Catalysed by histidinol dehydrogenase: hisD.

[Glycolysis, core module involving three-carbon compounds (module M00002, partly present)]
1) Glycerone phosphate <=> D-Glyceraldehyde 3-phosphate. D-Glyceraldehyde 3-phosphate <=> Glycerone phosphate (R01015, EC 5.3.1.1). Catalysed by triosephosphate isomerase (TIM): tpiA (CKBE_00621).
2) D-Glyceraldehyde 3-phosphate <=> 3-Phospho-D-glyceroyl phosphate. D-Glyceraldehyde 3-phosphate + Orthophosphate + NAD+ <=> 3-Phospho-D-glyceroyl phosphate + NADH + H+ (R01061, EC 1.2.1.12). Catalysed by glyceraldehyde 3-phosphate dehydrogenase (phosphorylating): CKBE_00288.
3) 3-Phospho-D-glyceroyl phosphate <=> 3-Phospho-D-glycerate. ATP + 3-Phospho-D-glycerate <=> ADP + 3-Phospho-D-glyceroyl phosphate (R01512, EC 2.7.2.3). Catalysed by phosphoglycerate kinase: CKBE_00289.
4) 3-Phospho-D-glycerate <=> 2-Phospho-D-glycerate. 2-Phospho-D-glycerate <=> 3-Phospho-D-glycerate (R01518, EC 5.4.2.11). Catalysed by 2,3-bisphosphoglycerate-dependent phosphoglycerate mutase: CKBE_00050.
5) 2-Phospho-D-glycerate <=> Phosphoenolpyruvate. 2-Phospho-D-glycerate <=> Phosphoenolpyruvate + H2O (R00658, EC 4.2.1.11). Catalysed by enolase 1/2/3: CKBE_00558.
6) Phosphoenolpyruvate => Pyruvate. Reaction R00200. No gene is listed for this step.

[Threonine biosynthesis, aspartate => homoserine => threonine (module M00018, partly present)]
1) L-Aspartate => 4-Phospho-L-aspartate. Reaction R00480 (CKBE_00324), as in step 1 of module M00016.
2) 4-Phospho-L-aspartate => L-Aspartate 4-semialdehyde. Reaction R02291 (CKBE_00348), as in step 2 of module M00016.
3) L-Aspartate 4-semialdehyde => L-Homoserine. L-Homoserine + NAD+ <=> L-Aspartate 4-semialdehyde + NADH + H+ (R01773, EC 1.1.1.3). Catalysed by homoserine dehydrogenase: CKBE_00484. Alternatively: L-Homoserine + NADP+ <=> L-Aspartate 4-semialdehyde + NADPH + H+ (R01775, EC 1.1.1.3). Catalysed by homoserine dehydrogenase: CKBE_00484.
4) L-Homoserine => O-Phospho-L-homoserine. Reaction R01771. No gene is listed for this step.
5) O-Phospho-L-homoserine => L-Threonine. Reaction R01466. No gene is listed for this step.

[Isoleucine biosynthesis, pyruvate => 2-oxobutanoate (module M00535, partly present)]
1) Pyruvate => (R)-2-Methylmalate. Reaction R07399. No gene is listed for this step.
2) (R)-2-Methylmalate => 2-Methylmaleate. (R)-2-Methylmalate <=> 2-Methylmaleate + H2O (R03896, EC 4.2.1.35). Catalysed by 3-isopropylmalate/(R)-2-methylmalate dehydratase large subunit: CKBE_00345; 3-isopropylmalate/(R)-2-methylmalate dehydratase small subunit: leuD (CKBE_00346).
3) 2-Methylmaleate => D-erythro-3-Methylmalate. 2-Methylmaleate + H2O <=> D-erythro-3-Methylmalate (R03898, EC 4.2.1.35). Catalysed by 3-isopropylmalate/(R)-2-methylmalate dehydratase large subunit: CKBE_00345; 3-isopropylmalate/(R)-2-methylmalate dehydratase small subunit: leuD.
4) D-erythro-3-Methylmalate => 2-Oxobutanoate. 2-Oxobutanoate + CO2 + NADH + H+ <=> D-erythro-3-Methylmalate + NAD+ (R00994, EC 1.1.1.85). Catalysed by 3-isopropylmalate dehydrogenase: leuB (CKBE_00347).

[Further reactions]
L-Threonine => 2-Oxobutanoate. L-Threonine <=> 2-Oxobutanoate + Ammonia (R00996, EC 4.3.1.19). Catalysed by threonine dehydratase: CKBE_00062.
L-Methionine => S-Adenosyl-L-methionine. Orthophosphate + Diphosphate + S-Adenosyl-L-methionine <=> ATP + L-Methionine + H2O (R00177, EC 2.5.1.6). Catalysed by S-adenosylmethionine synthetase: metK (CKBE_00096).
Carbamoyl phosphate + L-Ornithine => L-Citrulline. Carbamoyl phosphate + L-Ornithine <=> Orthophosphate + L-Citrulline (R01398, EC 2.1.3.3). Catalysed by ornithine carbamoyltransferase: argF (CKBE_00474).
D-Fructose 1,6-bisphosphate <=> D-Glyceraldehyde 3-phosphate. D-Fructose 1,6-bisphosphate <=> Glycerone phosphate + D-Glyceraldehyde 3-phosphate (R01068, EC 4.1.2.13). Catalysed by fructose-bisphosphate aldolase, class II: cbbA (CKBE_00291).
3-Phosphonooxypyruvate <=> O-Phospho-L-serine. O-Phospho-L-serine + 2-Oxoglutarate <=> 3-Phosphonooxypyruvate + L-Glutamate (R04173, EC 2.6.1.52). Catalysed by phosphoserine aminotransferase: serC (CKBE_00546).
Prephenate => L-Arogenate. Oxaloacetate + L-Arogenate <=> L-Aspartate + Prephenate (R01731, EC 2.6.1.57). Catalysed by aromatic-amino-acid transaminase: tyrB.
L-Arogenate => L-Phenylalanine. L-Arogenate <=> L-Phenylalanine + H2O + CO2 (R00691, EC 4.2.1.51). Catalysed by chorismate mutase / prephenate dehydratase: pheA.
D-Ribose 5-phosphate => 5-Phospho-alpha-D-ribose 1-diphosphate. ATP + D-Ribose 5-phosphate <=> AMP + 5-Phospho-alpha-D-ribose 1-diphosphate (R01049, EC 2.7.6.1). Catalysed by ribose-phosphate pyrophosphokinase: CKBE_00261.
3-Methyl-2-oxobutanoic acid => alpha-Isopropylmalate. alpha-Isopropylmalate + CoA <=> Acetyl-CoA + 3-Methyl-2-oxobutanoic acid + H2O (R01213, EC 2.3.3.13). Catalysed by 2-isopropylmalate synthase: leuA (CKBE_00175).
alpha-Isopropylmalate => (2R,3S)-3-Isopropylmalate. (2R,3S)-3-Isopropylmalate <=> alpha-Isopropylmalate (R10170, EC 4.2.1.33). Catalysed by 3-isopropylmalate/(R)-2-methylmalate dehydratase large subunit: CKBE_00345; 3-isopropylmalate/(R)-2-methylmalate dehydratase small subunit: leuD.
(2R,3S)-3-Isopropylmalate => 4-Methyl-2-oxopentanoate. (2R,3S)-3-Isopropylmalate + NAD+ <=> 4-Methyl-2-oxopentanoate + CO2 + NADH + H+ (R10052, EC 1.1.1.85). Catalysed by 3-isopropylmalate dehydrogenase: leuB.
Glycine <=> L-Serine. 5,10-Methylenetetrahydrofolate + Glycine + H2O <=> Tetrahydrofolate + L-Serine (R00945, EC 2.1.2.1). Catalysed by glycine hydroxymethyltransferase: glyA (CKBE_00020).
L-Serine => Pyruvate. L-Serine <=> Pyruvate + Ammonia (R00220, EC 4.3.1.19). Catalysed by threonine dehydratase: CKBE_00062.
L-Histidinol => L-Histidine. L-Histidinol + 2 NAD+ + H2O <=> L-Histidine + 2 NADH + 2 H+ (R01158, EC 1.1.1.23). Catalysed by histidinol dehydrogenase: hisD.

[Modules complete in this genome]
Shikimate pathway, phosphoenolpyruvate + erythrose-4P => chorismate (M00022)
Tryptophan biosynthesis, chorismate => tryptophan (M00023)
Phenylalanine biosynthesis, chorismate => phenylpyruvate => phenylalanine (M00024)
Tyrosine biosynthesis, chorismate => HPP => tyrosine (M00025)
Ornithine biosynthesis, glutamate => ornithine (M00028)
PRPP biosynthesis, ribose-5P => PRPP (M00005)
Pentose phosphate pathway, non-oxidative phase, fructose-6P => ribose-5P (M00007)
Lysine biosynthesis, succinyl-DAP pathway, aspartate => lysine (M00016)
Leucine biosynthesis, 2-oxoisovalerate => 2-oxoisocaproate (M00432)
